One subsystem of Model Exported from COBRA Toolbox (emilpaulitz/PCM), a genome-scale metabolic model of an organism or community that the file does not name: 5926 reactions and 125 genes (part 27 of 223).

reaction | equation | compartment | EC | gene rule | PMID
photosystem II | 2 H2O, water [chloroplast] + 4 H+, proton [chloroplast] + 4 Photon [chloroplast] + 2 Plastoquinone-9 [chloroplast] + 0.00847227 prot_G00024 [chloroplast] + 0.00585607 prot_G00137 [chloroplast] + 0.00852701 prot_G00232 [chloroplast] + 0.0043989 prot_G00284 [chloroplast] + 0.00411388 prot_G00503 [chloroplast] + 0.00354605 prot_G00579 [chloroplast] + 0.00334461 prot_G00816 [chloroplast] + 0.00721216 prot_G01079 [chloroplast] + 0.0106338 prot_G01365 [chloroplast] + 0.0033811 prot_G01568 [chloroplast] + 0.0266649 prot_G01619 [chloroplast] + 0.0170967 prot_G01639 [chloroplast] + 0.0118793 prot_G01726 [chloroplast] + 0.0144323 prot_P56761 [chloroplast] + 0.00342562 prot_P56779 [chloroplast] + 0.00150243 prot_P56781 [chloroplast] + 0.0025454 prot_P56782 [chloroplast] + 0.00239724 prot_P56790 [chloroplast] + 0.00163125 prot_P60129 [chloroplast] + 0.00139477 prot_P61839 [chloroplast] + 0.00161446 prot_P62095 [chloroplast] + 0.00152104 prot_P62100 [chloroplast] + 0.00138054 prot_P62109 [chloroplast] + 0.00172321 prot_P62113 [chloroplast] => O2, oxygen [chloroplast] + 4 H+, proton [thylakoidLumen] + 2 Plastoquinol-9 [chloroplast] | several | 1.10.3.9 | ATTanz_1_CG10040 and ATTanz_1_CG10500 and ATTanz_1_CG10930 and ATTanz_1_CG10940 and ATTanz_1_1G15490 and ATTanz_1_1G42390 and ATTanz_1_1G59910 and ATTanz_1_1G70640 and ATTanz_1_2G14190 and ATTanz_1_2G29960 and ATTanz_1_3G30260 and ATTanz_1_4G28350 and ATTanz_1_5G66040 and AtCg00070 and AtCg00080 and AtCg00220 and AtCg00270 and AtCg00300 and AtCg00550 and AtCg00560 and AtCg00570 and AtCg00580 and AtCg00690 and AtCg00700 | -
photosystem II | 2 H2O, water [chloroplast] + 4 H+, proton [chloroplast] + 4 Photon [chloroplast] + 2 Plastoquinone-9 [chloroplast] + 0.00847227 prot_G00024 [chloroplast] + 0.00585607 prot_G00137 [chloroplast] + 0.00852701 prot_G00232 [chloroplast] + 0.0043989 prot_G00284 [chloroplast] + 0.00411388 prot_G00503 [chloroplast] + 0.00354605 prot_G00579 [chloroplast] + 0.00334461 prot_G00816 [chloroplast] + 0.00721216 prot_G01079 [chloroplast] + 0.0106338 prot_G01365 [chloroplast] + 0.0033811 prot_G01568 [chloroplast] + 0.0162694 prot_G01576 [chloroplast] + 0.0118793 prot_G01589 [chloroplast] + 0.014829 prot_G01779 [chloroplast] + 0.0144323 prot_P56761 [chloroplast] + 0.00342562 prot_P56779 [chloroplast] + 0.00150243 prot_P56781 [chloroplast] + 0.0025454 prot_P56782 [chloroplast] + 0.00239724 prot_P56790 [chloroplast] + 0.00163125 prot_P60129 [chloroplast] + 0.00139477 prot_P61839 [chloroplast] + 0.00161446 prot_P62095 [chloroplast] + 0.00152104 prot_P62100 [chloroplast] + 0.00138054 prot_P62109 [chloroplast] + 0.00172321 prot_P62113 [chloroplast] => O2, oxygen [chloroplast] + 4 H+, proton [thylakoidLumen] + 2 Plastoquinol-9 [chloroplast] | several | 1.10.3.9 | ATTanz_1_CG10300 and ATTanz_1_CG10430 and ATTanz_1_CG10730 and ATTanz_1_CG10940 and ATTanz_1_1G15490 and ATTanz_1_1G42390 and ATTanz_1_1G59910 and ATTanz_1_1G70640 and ATTanz_1_2G14190 and ATTanz_1_2G29960 and ATTanz_1_3G30260 and ATTanz_1_4G28350 and ATTanz_1_5G66040 and AtCg00070 and AtCg00080 and AtCg00220 and AtCg00270 and AtCg00300 and AtCg00550 and AtCg00560 and AtCg00570 and AtCg00580 and AtCg00690 and AtCg00700 | -
photosystem II | 2 H2O, water [chloroplast] + 4 H+, proton [chloroplast] + 4 Photon [chloroplast] + 2 Plastoquinone-9 [chloroplast] + 0.00847227 prot_G00024 [chloroplast] + 0.00585607 prot_G00137 [chloroplast] + 0.00852701 prot_G00232 [chloroplast] + 0.0043989 prot_G00284 [chloroplast] + 0.00411388 prot_G00503 [chloroplast] + 0.00354605 prot_G00579 [chloroplast] + 0.00334461 prot_G00816 [chloroplast] + 0.00721216 prot_G01079 [chloroplast] + 0.0106338 prot_G01365 [chloroplast] + 0.0033811 prot_G01568 [chloroplast] + 0.0162694 prot_G01576 [chloroplast] + 0.0266649 prot_G01698 [chloroplast] + 0.0118793 prot_G01706 [chloroplast] + 0.0144323 prot_P56761 [chloroplast] + 0.00342562 prot_P56779 [chloroplast] + 0.00150243 prot_P56781 [chloroplast] + 0.0025454 prot_P56782 [chloroplast] + 0.00239724 prot_P56790 [chloroplast] + 0.00163125 prot_P60129 [chloroplast] + 0.00139477 prot_P61839 [chloroplast] + 0.00161446 prot_P62095 [chloroplast] + 0.00152104 prot_P62100 [chloroplast] + 0.00138054 prot_P62109 [chloroplast] + 0.00172321 prot_P62113 [chloroplast] => O2, oxygen [chloroplast] + 4 H+, proton [thylakoidLumen] + 2 Plastoquinol-9 [chloroplast] | several | 1.10.3.9 | ATTanz_1_CG10190 and ATTanz_1_CG10540 and ATTanz_1_CG10730 and ATTanz_1_CG10940 and ATTanz_1_1G15490 and ATTanz_1_1G42390 and ATTanz_1_1G59910 and ATTanz_1_1G70640 and ATTanz_1_2G14190 and ATTanz_1_2G29960 and ATTanz_1_3G30260 and ATTanz_1_4G28350 and ATTanz_1_5G66040 and AtCg00070 and AtCg00080 and AtCg00220 and AtCg00270 and AtCg00300 and AtCg00550 and AtCg00560 and AtCg00570 and AtCg00580 and AtCg00690 and AtCg00700 | -
photosystem II | 2 H2O, water [chloroplast] + 4 H+, proton [chloroplast] + 4 Photon [chloroplast] + 2 Plastoquinone-9 [chloroplast] + 0.00847227 prot_G00024 [chloroplast] + 0.00585607 prot_G00137 [chloroplast] + 0.00852701 prot_G00232 [chloroplast] + 0.0043989 prot_G00284 [chloroplast] + 0.00411388 prot_G00503 [chloroplast] + 0.00354605 prot_G00579 [chloroplast] + 0.00334461 prot_G00816 [chloroplast] + 0.00721216 prot_G01079 [chloroplast] + 0.0106338 prot_G01365 [chloroplast] + 0.0162694 prot_G01576 [chloroplast] + 0.0033811 prot_G01636 [chloroplast] + 0.0266649 prot_G01696 [chloroplast] + 0.0118793 prot_G01726 [chloroplast] + 0.0144323 prot_P56761 [chloroplast] + 0.00342562 prot_P56779 [chloroplast] + 0.00150243 prot_P56781 [chloroplast] + 0.0025454 prot_P56782 [chloroplast] + 0.00239724 prot_P56790 [chloroplast] + 0.00163125 prot_P60129 [chloroplast] + 0.00139477 prot_P61839 [chloroplast] + 0.00161446 prot_P62095 [chloroplast] + 0.00152104 prot_P62100 [chloroplast] + 0.00138054 prot_P62109 [chloroplast] + 0.00172321 prot_P62113 [chloroplast] => O2, oxygen [chloroplast] + 4 H+, proton [thylakoidLumen] + 2 Plastoquinol-9 [chloroplast] | several | 1.10.3.9 | ATTanz_1_CG10040 and ATTanz_1_CG10590 and ATTanz_1_CG10730 and ATTanz_1_CG11040 and ATTanz_1_1G15490 and ATTanz_1_1G42390 and ATTanz_1_1G59910 and ATTanz_1_1G70640 and ATTanz_1_2G14190 and ATTanz_1_2G29960 and ATTanz_1_3G30260 and ATTanz_1_4G28350 and ATTanz_1_5G66040 and AtCg00070 and AtCg00080 and AtCg00220 and AtCg00270 and AtCg00300 and AtCg00550 and AtCg00560 and AtCg00570 and AtCg00580 and AtCg00690 and AtCg00700 | -
photosystem II | 2 H2O, water [chloroplast] + 4 H+, proton [chloroplast] + 4 Photon [chloroplast] + 2 Plastoquinone-9 [chloroplast] + 0.00847227 prot_G00024 [chloroplast] + 0.00585607 prot_G00137 [chloroplast] + 0.00852701 prot_G00232 [chloroplast] + 0.0043989 prot_G00284 [chloroplast] + 0.00411388 prot_G00503 [chloroplast] + 0.00354605 prot_G00579 [chloroplast] + 0.00334461 prot_G00816 [chloroplast] + 0.00721216 prot_G01079 [chloroplast] + 0.0106338 prot_G01365 [chloroplast] + 0.0162694 prot_G01576 [chloroplast] + 0.0033811 prot_G01636 [chloroplast] + 0.0118793 prot_G01706 [chloroplast] + 0.014829 prot_G01779 [chloroplast] + 0.0144323 prot_P56761 [chloroplast] + 0.00342562 prot_P56779 [chloroplast] + 0.00150243 prot_P56781 [chloroplast] + 0.0025454 prot_P56782 [chloroplast] + 0.00239724 prot_P56790 [chloroplast] + 0.00163125 prot_P60129 [chloroplast] + 0.00139477 prot_P61839 [chloroplast] + 0.00161446 prot_P62095 [chloroplast] + 0.00152104 prot_P62100 [chloroplast] + 0.00138054 prot_P62109 [chloroplast] + 0.00172321 prot_P62113 [chloroplast] => O2, oxygen [chloroplast] + 4 H+, proton [thylakoidLumen] + 2 Plastoquinol-9 [chloroplast] | several | 1.10.3.9 | ATTanz_1_CG10190 and ATTanz_1_CG10430 and ATTanz_1_CG10730 and ATTanz_1_CG11040 and ATTanz_1_1G15490 and ATTanz_1_1G42390 and ATTanz_1_1G59910 and ATTanz_1_1G70640 and ATTanz_1_2G14190 and ATTanz_1_2G29960 and ATTanz_1_3G30260 and ATTanz_1_4G28350 and ATTanz_1_5G66040 and AtCg00070 and AtCg00080 and AtCg00220 and AtCg00270 and AtCg00300 and AtCg00550 and AtCg00560 and AtCg00570 and AtCg00580 and AtCg00690 and AtCg00700 | -
photosystem II | 2 H2O, water [chloroplast] + 4 H+, proton [chloroplast] + 4 Photon [chloroplast] + 2 Plastoquinone-9 [chloroplast] + 0.00847227 prot_G00024 [chloroplast] + 0.00585607 prot_G00137 [chloroplast] + 0.00852701 prot_G00232 [chloroplast] + 0.0043989 prot_G00284 [chloroplast] + 0.00411388 prot_G00503 [chloroplast] + 0.00354605 prot_G00579 [chloroplast] + 0.00334461 prot_G00816 [chloroplast] + 0.00721216 prot_G01079 [chloroplast] + 0.0106338 prot_G01365 [chloroplast] + 0.0118793 prot_G01575 [chloroplast] + 0.0162694 prot_G01576 [chloroplast] + 0.0266649 prot_G01619 [chloroplast] + 0.0033811 prot_G01636 [chloroplast] + 0.0144323 prot_P56761 [chloroplast] + 0.00342562 prot_P56779 [chloroplast] + 0.00150243 prot_P56781 [chloroplast] + 0.0025454 prot_P56782 [chloroplast] + 0.00239724 prot_P56790 [chloroplast] + 0.00163125 prot_P60129 [chloroplast] + 0.00139477 prot_P61839 [chloroplast] + 0.00161446 prot_P62095 [chloroplast] + 0.00152104 prot_P62100 [chloroplast] + 0.00138054 prot_P62109 [chloroplast] + 0.00172321 prot_P62113 [chloroplast] => O2, oxygen [chloroplast] + 4 H+, proton [thylakoidLumen] + 2 Plastoquinol-9 [chloroplast] | several | 1.10.3.9 | ATTanz_1_CG10110 and ATTanz_1_CG10500 and ATTanz_1_CG10730 and ATTanz_1_CG11040 and ATTanz_1_1G15490 and ATTanz_1_1G42390 and ATTanz_1_1G59910 and ATTanz_1_1G70640 and ATTanz_1_2G14190 and ATTanz_1_2G29960 and ATTanz_1_3G30260 and ATTanz_1_4G28350 and ATTanz_1_5G66040 and AtCg00070 and AtCg00080 and AtCg00220 and AtCg00270 and AtCg00300 and AtCg00550 and AtCg00560 and AtCg00570 and AtCg00580 and AtCg00690 and AtCg00700 | -
photosystem II | 2 H2O, water [chloroplast] + 4 H+, proton [chloroplast] + 4 Photon [chloroplast] + 2 Plastoquinone-9 [chloroplast] + 0.00847227 prot_G00024 [chloroplast] + 0.00585607 prot_G00137 [chloroplast] + 0.00852701 prot_G00232 [chloroplast] + 0.0043989 prot_G00284 [chloroplast] + 0.00411388 prot_G00503 [chloroplast] + 0.00354605 prot_G00579 [chloroplast] + 0.00334461 prot_G00816 [chloroplast] + 0.00721216 prot_G01079 [chloroplast] + 0.0106338 prot_G01365 [chloroplast] + 0.0033811 prot_G01636 [chloroplast] + 0.0118793 prot_G01761 [chloroplast] + 0.0167511 prot_G01767 [chloroplast] + 0.014829 prot_G01779 [chloroplast] + 0.0144323 prot_P56761 [chloroplast] + 0.00342562 prot_P56779 [chloroplast] + 0.00150243 prot_P56781 [chloroplast] + 0.0025454 prot_P56782 [chloroplast] + 0.00239724 prot_P56790 [chloroplast] + 0.00163125 prot_P60129 [chloroplast] + 0.00139477 prot_P61839 [chloroplast] + 0.00161446 prot_P62095 [chloroplast] + 0.00152104 prot_P62100 [chloroplast] + 0.00138054 prot_P62109 [chloroplast] + 0.00172321 prot_P62113 [chloroplast] => O2, oxygen [chloroplast] + 4 H+, proton [thylakoidLumen] + 2 Plastoquinol-9 [chloroplast] | several | 1.10.3.9 | ATTanz_1_CG10430 and ATTanz_1_CG11040 and ATTanz_1_CG11350 and ATTanz_1_CG12230 and ATTanz_1_1G15490 and ATTanz_1_1G42390 and ATTanz_1_1G59910 and ATTanz_1_1G70640 and ATTanz_1_2G14190 and ATTanz_1_2G29960 and ATTanz_1_3G30260 and ATTanz_1_4G28350 and ATTanz_1_5G66040 and AtCg00070 and AtCg00080 and AtCg00220 and AtCg00270 and AtCg00300 and AtCg00550 and AtCg00560 and AtCg00570 and AtCg00580 and AtCg00690 and AtCg00700 | -
photosystem II | 2 H2O, water [chloroplast] + 4 H+, proton [chloroplast] + 4 Photon [chloroplast] + 2 Plastoquinone-9 [chloroplast] + 0.00847227 prot_G00024 [chloroplast] + 0.00585607 prot_G00137 [chloroplast] + 0.00852701 prot_G00232 [chloroplast] + 0.0043989 prot_G00284 [chloroplast] + 0.00411388 prot_G00503 [chloroplast] + 0.00354605 prot_G00579 [chloroplast] + 0.00334461 prot_G00816 [chloroplast] + 0.00721216 prot_G01079 [chloroplast] + 0.0106338 prot_G01365 [chloroplast] + 0.0033811 prot_G01568 [chloroplast] + 0.0118793 prot_G01575 [chloroplast] + 0.0162694 prot_G01576 [chloroplast] + 0.0266649 prot_G01696 [chloroplast] + 0.0144323 prot_P56761 [chloroplast] + 0.00342562 prot_P56779 [chloroplast] + 0.00150243 prot_P56781 [chloroplast] + 0.0025454 prot_P56782 [chloroplast] + 0.00239724 prot_P56790 [chloroplast] + 0.00163125 prot_P60129 [chloroplast] + 0.00139477 prot_P61839 [chloroplast] + 0.00161446 prot_P62095 [chloroplast] + 0.00152104 prot_P62100 [chloroplast] + 0.00138054 prot_P62109 [chloroplast] + 0.00172321 prot_P62113 [chloroplast] => O2, oxygen [chloroplast] + 4 H+, proton [thylakoidLumen] + 2 Plastoquinol-9 [chloroplast] | several | 1.10.3.9 | ATTanz_1_CG10110 and ATTanz_1_CG10590 and ATTanz_1_CG10730 and ATTanz_1_CG10940 and ATTanz_1_1G15490 and ATTanz_1_1G42390 and ATTanz_1_1G59910 and ATTanz_1_1G70640 and ATTanz_1_2G14190 and ATTanz_1_2G29960 and ATTanz_1_3G30260 and ATTanz_1_4G28350 and ATTanz_1_5G66040 and AtCg00070 and AtCg00080 and AtCg00220 and AtCg00270 and AtCg00300 and AtCg00550 and AtCg00560 and AtCg00570 and AtCg00580 and AtCg00690 and AtCg00700 | -
photosystem II | 2 H2O, water [chloroplast] + 4 H+, proton [chloroplast] + 4 Photon [chloroplast] + 2 Plastoquinone-9 [chloroplast] + 0.00847227 prot_G00024 [chloroplast] + 0.00585607 prot_G00137 [chloroplast] + 0.00852701 prot_G00232 [chloroplast] + 0.0043989 prot_G00284 [chloroplast] + 0.00411388 prot_G00503 [chloroplast] + 0.00354605 prot_G00579 [chloroplast] + 0.00334461 prot_G00816 [chloroplast] + 0.00721216 prot_G01079 [chloroplast] + 0.0106338 prot_G01365 [chloroplast] + 0.0033811 prot_G01568 [chloroplast] + 0.0162694 prot_G01576 [chloroplast] + 0.0266649 prot_G01619 [chloroplast] + 0.0118793 prot_G01706 [chloroplast] + 0.0144323 prot_P56761 [chloroplast] + 0.00342562 prot_P56779 [chloroplast] + 0.00150243 prot_P56781 [chloroplast] + 0.0025454 prot_P56782 [chloroplast] + 0.00239724 prot_P56790 [chloroplast] + 0.00163125 prot_P60129 [chloroplast] + 0.00139477 prot_P61839 [chloroplast] + 0.00161446 prot_P62095 [chloroplast] + 0.00152104 prot_P62100 [chloroplast] + 0.00138054 prot_P62109 [chloroplast] + 0.00172321 prot_P62113 [chloroplast] => O2, oxygen [chloroplast] + 4 H+, proton [thylakoidLumen] + 2 Plastoquinol-9 [chloroplast] | several | 1.10.3.9 | ATTanz_1_CG10190 and ATTanz_1_CG10500 and ATTanz_1_CG10730 and ATTanz_1_CG10940 and ATTanz_1_1G15490 and ATTanz_1_1G42390 and ATTanz_1_1G59910 and ATTanz_1_1G70640 and ATTanz_1_2G14190 and ATTanz_1_2G29960 and ATTanz_1_3G30260 and ATTanz_1_4G28350 and ATTanz_1_5G66040 and AtCg00070 and AtCg00080 and AtCg00220 and AtCg00270 and AtCg00300 and AtCg00550 and AtCg00560 and AtCg00570 and AtCg00580 and AtCg00690 and AtCg00700 | -
photosystem II | 2 H2O, water [chloroplast] + 4 H+, proton [chloroplast] + 4 Photon [chloroplast] + 2 Plastoquinone-9 [chloroplast] + 0.00847227 prot_G00024 [chloroplast] + 0.00585607 prot_G00137 [chloroplast] + 0.00852701 prot_G00232 [chloroplast] + 0.0043989 prot_G00284 [chloroplast] + 0.00411388 prot_G00503 [chloroplast] + 0.00354605 prot_G00579 [chloroplast] + 0.00334461 prot_G00816 [chloroplast] + 0.00721216 prot_G01079 [chloroplast] + 0.0106338 prot_G01365 [chloroplast] + 0.0162694 prot_G01576 [chloroplast] + 0.0118793 prot_G01726 [chloroplast] + 0.0033811 prot_G01740 [chloroplast] + 0.014829 prot_G01779 [chloroplast] + 0.0144323 prot_P56761 [chloroplast] + 0.00342562 prot_P56779 [chloroplast] + 0.00150243 prot_P56781 [chloroplast] + 0.0025454 prot_P56782 [chloroplast] + 0.00239724 prot_P56790 [chloroplast] + 0.00163125 prot_P60129 [chloroplast] + 0.00139477 prot_P61839 [chloroplast] + 0.00161446 prot_P62095 [chloroplast] + 0.00152104 prot_P62100 [chloroplast] + 0.00138054 prot_P62109 [chloroplast] + 0.00172321 prot_P62113 [chloroplast] => O2, oxygen [chloroplast] + 4 H+, proton [thylakoidLumen] + 2 Plastoquinol-9 [chloroplast] | several | 1.10.3.9 | ATTanz_1_CG10040 and ATTanz_1_CG10430 and ATTanz_1_CG10730 and ATTanz_1_CG11160 and ATTanz_1_1G15490 and ATTanz_1_1G42390 and ATTanz_1_1G59910 and ATTanz_1_1G70640 and ATTanz_1_2G14190 and ATTanz_1_2G29960 and ATTanz_1_3G30260 and ATTanz_1_4G28350 and ATTanz_1_5G66040 and AtCg00070 and AtCg00080 and AtCg00220 and AtCg00270 and AtCg00300 and AtCg00550 and AtCg00560 and AtCg00570 and AtCg00580 and AtCg00690 and AtCg00700 | -
photosystem II | 2 H2O, water [chloroplast] + 4 H+, proton [chloroplast] + 4 Photon [chloroplast] + 2 Plastoquinone-9 [chloroplast] + 0.00847227 prot_G00024 [chloroplast] + 0.00585607 prot_G00137 [chloroplast] + 0.00852701 prot_G00232 [chloroplast] + 0.0043989 prot_G00284 [chloroplast] + 0.00411388 prot_G00503 [chloroplast] + 0.00354605 prot_G00579 [chloroplast] + 0.00334461 prot_G00816 [chloroplast] + 0.00721216 prot_G01079 [chloroplast] + 0.0106338 prot_G01365 [chloroplast] + 0.0162694 prot_G01576 [chloroplast] + 0.0033811 prot_G01636 [chloroplast] + 0.0266649 prot_G01698 [chloroplast] + 0.0118793 prot_G01726 [chloroplast] + 0.0144323 prot_P56761 [chloroplast] + 0.00342562 prot_P56779 [chloroplast] + 0.00150243 prot_P56781 [chloroplast] + 0.0025454 prot_P56782 [chloroplast] + 0.00239724 prot_P56790 [chloroplast] + 0.00163125 prot_P60129 [chloroplast] + 0.00139477 prot_P61839 [chloroplast] + 0.00161446 prot_P62095 [chloroplast] + 0.00152104 prot_P62100 [chloroplast] + 0.00138054 prot_P62109 [chloroplast] + 0.00172321 prot_P62113 [chloroplast] => O2, oxygen [chloroplast] + 4 H+, proton [thylakoidLumen] + 2 Plastoquinol-9 [chloroplast] | several | 1.10.3.9 | ATTanz_1_CG10040 and ATTanz_1_CG10540 and ATTanz_1_CG10730 and ATTanz_1_CG11040 and ATTanz_1_1G15490 and ATTanz_1_1G42390 and ATTanz_1_1G59910 and ATTanz_1_1G70640 and ATTanz_1_2G14190 and ATTanz_1_2G29960 and ATTanz_1_3G30260 and ATTanz_1_4G28350 and ATTanz_1_5G66040 and AtCg00070 and AtCg00080 and AtCg00220 and AtCg00270 and AtCg00300 and AtCg00550 and AtCg00560 and AtCg00570 and AtCg00580 and AtCg00690 and AtCg00700 | -
photosystem II | 2 H2O, water [chloroplast] + 4 H+, proton [chloroplast] + 4 Photon [chloroplast] + 2 Plastoquinone-9 [chloroplast] + 0.00847227 prot_G00024 [chloroplast] + 0.00585607 prot_G00137 [chloroplast] + 0.00852701 prot_G00232 [chloroplast] + 0.0043989 prot_G00284 [chloroplast] + 0.00411388 prot_G00503 [chloroplast] + 0.00354605 prot_G00579 [chloroplast] + 0.00334461 prot_G00816 [chloroplast] + 0.00721216 prot_G01079 [chloroplast] + 0.0106338 prot_G01365 [chloroplast] + 0.0033811 prot_G01568 [chloroplast] + 0.0170967 prot_G01639 [chloroplast] + 0.0118793 prot_G01726 [chloroplast] + 0.014829 prot_G01779 [chloroplast] + 0.0144323 prot_P56761 [chloroplast] + 0.00342562 prot_P56779 [chloroplast] + 0.00150243 prot_P56781 [chloroplast] + 0.0025454 prot_P56782 [chloroplast] + 0.00239724 prot_P56790 [chloroplast] + 0.00163125 prot_P60129 [chloroplast] + 0.00139477 prot_P61839 [chloroplast] + 0.00161446 prot_P62095 [chloroplast] + 0.00152104 prot_P62100 [chloroplast] + 0.00138054 prot_P62109 [chloroplast] + 0.00172321 prot_P62113 [chloroplast] => O2, oxygen [chloroplast] + 4 H+, proton [thylakoidLumen] + 2 Plastoquinol-9 [chloroplast] | several | 1.10.3.9 | ATTanz_1_CG10040 and ATTanz_1_CG10430 and ATTanz_1_CG10930 and ATTanz_1_CG10940 and ATTanz_1_1G15490 and ATTanz_1_1G42390 and ATTanz_1_1G59910 and ATTanz_1_1G70640 and ATTanz_1_2G14190 and ATTanz_1_2G29960 and ATTanz_1_3G30260 and ATTanz_1_4G28350 and ATTanz_1_5G66040 and AtCg00070 and AtCg00080 and AtCg00220 and AtCg00270 and AtCg00300 and AtCg00550 and AtCg00560 and AtCg00570 and AtCg00580 and AtCg00690 and AtCg00700 | -
photosystem II | 2 H2O, water [chloroplast] + 4 H+, proton [chloroplast] + 4 Photon [chloroplast] + 2 Plastoquinone-9 [chloroplast] + 0.00847227 prot_G00024 [chloroplast] + 0.00585607 prot_G00137 [chloroplast] + 0.00852701 prot_G00232 [chloroplast] + 0.0043989 prot_G00284 [chloroplast] + 0.00411388 prot_G00503 [chloroplast] + 0.00354605 prot_G00579 [chloroplast] + 0.00334461 prot_G00816 [chloroplast] + 0.00721216 prot_G01079 [chloroplast] + 0.0106338 prot_G01365 [chloroplast] + 0.0033811 prot_G01568 [chloroplast] + 0.0118793 prot_G01575 [chloroplast] + 0.0162694 prot_G01576 [chloroplast] + 0.0266649 prot_G01698 [chloroplast] + 0.0144323 prot_P56761 [chloroplast] + 0.00342562 prot_P56779 [chloroplast] + 0.00150243 prot_P56781 [chloroplast] + 0.0025454 prot_P56782 [chloroplast] + 0.00239724 prot_P56790 [chloroplast] + 0.00163125 prot_P60129 [chloroplast] + 0.00139477 prot_P61839 [chloroplast] + 0.00161446 prot_P62095 [chloroplast] + 0.00152104 prot_P62100 [chloroplast] + 0.00138054 prot_P62109 [chloroplast] + 0.00172321 prot_P62113 [chloroplast] => O2, oxygen [chloroplast] + 4 H+, proton [thylakoidLumen] + 2 Plastoquinol-9 [chloroplast] | several | 1.10.3.9 | ATTanz_1_CG10110 and ATTanz_1_CG10540 and ATTanz_1_CG10730 and ATTanz_1_CG10940 and ATTanz_1_1G15490 and ATTanz_1_1G42390 and ATTanz_1_1G59910 and ATTanz_1_1G70640 and ATTanz_1_2G14190 and ATTanz_1_2G29960 and ATTanz_1_3G30260 and ATTanz_1_4G28350 and ATTanz_1_5G66040 and AtCg00070 and AtCg00080 and AtCg00220 and AtCg00270 and AtCg00300 and AtCg00550 and AtCg00560 and AtCg00570 and AtCg00580 and AtCg00690 and AtCg00700 | -
photosystem II | 2 H2O, water [chloroplast] + 4 H+, proton [chloroplast] + 4 Photon [chloroplast] + 2 Plastoquinone-9 [chloroplast] + 0.00847227 prot_G00024 [chloroplast] + 0.00585607 prot_G00137 [chloroplast] + 0.00852701 prot_G00232 [chloroplast] + 0.0043989 prot_G00284 [chloroplast] + 0.00411388 prot_G00503 [chloroplast] + 0.00354605 prot_G00579 [chloroplast] + 0.00334461 prot_G00816 [chloroplast] + 0.00721216 prot_G01079 [chloroplast] + 0.0106338 prot_G01365 [chloroplast] + 0.0118793 prot_G01575 [chloroplast] + 0.0162694 prot_G01576 [chloroplast] + 0.0033811 prot_G01636 [chloroplast] + 0.014829 prot_G01779 [chloroplast] + 0.0144323 prot_P56761 [chloroplast] + 0.00342562 prot_P56779 [chloroplast] + 0.00150243 prot_P56781 [chloroplast] + 0.0025454 prot_P56782 [chloroplast] + 0.00239724 prot_P56790 [chloroplast] + 0.00163125 prot_P60129 [chloroplast] + 0.00139477 prot_P61839 [chloroplast] + 0.00161446 prot_P62095 [chloroplast] + 0.00152104 prot_P62100 [chloroplast] + 0.00138054 prot_P62109 [chloroplast] + 0.00172321 prot_P62113 [chloroplast] => O2, oxygen [chloroplast] + 4 H+, proton [thylakoidLumen] + 2 Plastoquinol-9 [chloroplast] | several | 1.10.3.9 | ATTanz_1_CG10110 and ATTanz_1_CG10430 and ATTanz_1_CG10730 and ATTanz_1_CG11040 and ATTanz_1_1G15490 and ATTanz_1_1G42390 and ATTanz_1_1G59910 and ATTanz_1_1G70640 and ATTanz_1_2G14190 and ATTanz_1_2G29960 and ATTanz_1_3G30260 and ATTanz_1_4G28350 and ATTanz_1_5G66040 and AtCg00070 and AtCg00080 and AtCg00220 and AtCg00270 and AtCg00300 and AtCg00550 and AtCg00560 and AtCg00570 and AtCg00580 and AtCg00690 and AtCg00700 | -
photosystem II | 2 H2O, water [chloroplast] + 4 H+, proton [chloroplast] + 4 Photon [chloroplast] + 2 Plastoquinone-9 [chloroplast] + 0.00847227 prot_G00024 [chloroplast] + 0.00585607 prot_G00137 [chloroplast] + 0.00852701 prot_G00232 [chloroplast] + 0.0043989 prot_G00284 [chloroplast] + 0.00411388 prot_G00503 [chloroplast] + 0.00354605 prot_G00579 [chloroplast] + 0.00334461 prot_G00816 [chloroplast] + 0.00721216 prot_G01079 [chloroplast] + 0.0106338 prot_G01365 [chloroplast] + 0.0162694 prot_G01576 [chloroplast] + 0.0266649 prot_G01619 [chloroplast] + 0.0033811 prot_G01636 [chloroplast] + 0.0118793 prot_G01726 [chloroplast] + 0.0144323 prot_P56761 [chloroplast] + 0.00342562 prot_P56779 [chloroplast] + 0.00150243 prot_P56781 [chloroplast] + 0.0025454 prot_P56782 [chloroplast] + 0.00239724 prot_P56790 [chloroplast] + 0.00163125 prot_P60129 [chloroplast] + 0.00139477 prot_P61839 [chloroplast] + 0.00161446 prot_P62095 [chloroplast] + 0.00152104 prot_P62100 [chloroplast] + 0.00138054 prot_P62109 [chloroplast] + 0.00172321 prot_P62113 [chloroplast] => O2, oxygen [chloroplast] + 4 H+, proton [thylakoidLumen] + 2 Plastoquinol-9 [chloroplast] | several | 1.10.3.9 | ATTanz_1_CG10040 and ATTanz_1_CG10500 and ATTanz_1_CG10730 and ATTanz_1_CG11040 and ATTanz_1_1G15490 and ATTanz_1_1G42390 and ATTanz_1_1G59910 and ATTanz_1_1G70640 and ATTanz_1_2G14190 and ATTanz_1_2G29960 and ATTanz_1_3G30260 and ATTanz_1_4G28350 and ATTanz_1_5G66040 and AtCg00070 and AtCg00080 and AtCg00220 and AtCg00270 and AtCg00300 and AtCg00550 and AtCg00560 and AtCg00570 and AtCg00580 and AtCg00690 and AtCg00700 | -
photosystem II | 2 H2O, water [chloroplast] + 4 H+, proton [chloroplast] + 4 Photon [chloroplast] + 2 Plastoquinone-9 [chloroplast] + 0.00847227 prot_G00024 [chloroplast] + 0.00585607 prot_G00137 [chloroplast] + 0.00852701 prot_G00232 [chloroplast] + 0.0043989 prot_G00284 [chloroplast] + 0.00411388 prot_G00503 [chloroplast] + 0.00354605 prot_G00579 [chloroplast] + 0.00334461 prot_G00816 [chloroplast] + 0.00721216 prot_G01079 [chloroplast] + 0.0106338 prot_G01365 [chloroplast] + 0.0033811 prot_G01568 [chloroplast] + 0.0162694 prot_G01576 [chloroplast] + 0.0266649 prot_G01696 [chloroplast] + 0.0118793 prot_G01726 [chloroplast] + 0.0144323 prot_P56761 [chloroplast] + 0.00342562 prot_P56779 [chloroplast] + 0.00150243 prot_P56781 [chloroplast] + 0.0025454 prot_P56782 [chloroplast] + 0.00239724 prot_P56790 [chloroplast] + 0.00163125 prot_P60129 [chloroplast] + 0.00139477 prot_P61839 [chloroplast] + 0.00161446 prot_P62095 [chloroplast] + 0.00152104 prot_P62100 [chloroplast] + 0.00138054 prot_P62109 [chloroplast] + 0.00172321 prot_P62113 [chloroplast] => O2, oxygen [chloroplast] + 4 H+, proton [thylakoidLumen] + 2 Plastoquinol-9 [chloroplast] | several | 1.10.3.9 | ATTanz_1_CG10040 and ATTanz_1_CG10590 and ATTanz_1_CG10730 and ATTanz_1_CG10940 and ATTanz_1_1G15490 and ATTanz_1_1G42390 and ATTanz_1_1G59910 and ATTanz_1_1G70640 and ATTanz_1_2G14190 and ATTanz_1_2G29960 and ATTanz_1_3G30260 and ATTanz_1_4G28350 and ATTanz_1_5G66040 and AtCg00070 and AtCg00080 and AtCg00220 and AtCg00270 and AtCg00300 and AtCg00550 and AtCg00560 and AtCg00570 and AtCg00580 and AtCg00690 and AtCg00700 | -
photosystem II | 2 H2O, water [chloroplast] + 4 H+, proton [chloroplast] + 4 Photon [chloroplast] + 2 Plastoquinone-9 [chloroplast] + 0.00847227 prot_G00024 [chloroplast] + 0.00585607 prot_G00137 [chloroplast] + 0.00852701 prot_G00232 [chloroplast] + 0.0043989 prot_G00284 [chloroplast] + 0.00411388 prot_G00503 [chloroplast] + 0.00354605 prot_G00579 [chloroplast] + 0.00334461 prot_G00816 [chloroplast] + 0.00721216 prot_G01079 [chloroplast] + 0.0106338 prot_G01365 [chloroplast] + 0.0033811 prot_G01568 [chloroplast] + 0.0162694 prot_G01576 [chloroplast] + 0.0118793 prot_G01706 [chloroplast] + 0.014829 prot_G01779 [chloroplast] + 0.0144323 prot_P56761 [chloroplast] + 0.00342562 prot_P56779 [chloroplast] + 0.00150243 prot_P56781 [chloroplast] + 0.0025454 prot_P56782 [chloroplast] + 0.00239724 prot_P56790 [chloroplast] + 0.00163125 prot_P60129 [chloroplast] + 0.00139477 prot_P61839 [chloroplast] + 0.00161446 prot_P62095 [chloroplast] + 0.00152104 prot_P62100 [chloroplast] + 0.00138054 prot_P62109 [chloroplast] + 0.00172321 prot_P62113 [chloroplast] => O2, oxygen [chloroplast] + 4 H+, proton [thylakoidLumen] + 2 Plastoquinol-9 [chloroplast] | several | 1.10.3.9 | ATTanz_1_CG10190 and ATTanz_1_CG10430 and ATTanz_1_CG10730 and ATTanz_1_CG10940 and ATTanz_1_1G15490 and ATTanz_1_1G42390 and ATTanz_1_1G59910 and ATTanz_1_1G70640 and ATTanz_1_2G14190 and ATTanz_1_2G29960 and ATTanz_1_3G30260 and ATTanz_1_4G28350 and ATTanz_1_5G66040 and AtCg00070 and AtCg00080 and AtCg00220 and AtCg00270 and AtCg00300 and AtCg00550 and AtCg00560 and AtCg00570 and AtCg00580 and AtCg00690 and AtCg00700 | -
photosystem II | 2 H2O, water [chloroplast] + 4 H+, proton [chloroplast] + 4 Photon [chloroplast] + 2 Plastoquinone-9 [chloroplast] + 0.00847227 prot_G00024 [chloroplast] + 0.00585607 prot_G00137 [chloroplast] + 0.00852701 prot_G00232 [chloroplast] + 0.0043989 prot_G00284 [chloroplast] + 0.00411388 prot_G00503 [chloroplast] + 0.00354605 prot_G00579 [chloroplast] + 0.00334461 prot_G00816 [chloroplast] + 0.00721216 prot_G01079 [chloroplast] + 0.0106338 prot_G01365 [chloroplast] + 0.0170967 prot_G01601 [chloroplast] + 0.0118793 prot_G01761 [chloroplast] + 0.0033811 prot_G01765 [chloroplast] + 0.014829 prot_G01779 [chloroplast] + 0.0144323 prot_P56761 [chloroplast] + 0.00342562 prot_P56779 [chloroplast] + 0.00150243 prot_P56781 [chloroplast] + 0.0025454 prot_P56782 [chloroplast] + 0.00239724 prot_P56790 [chloroplast] + 0.00163125 prot_P60129 [chloroplast] + 0.00139477 prot_P61839 [chloroplast] + 0.00161446 prot_P62095 [chloroplast] + 0.00152104 prot_P62100 [chloroplast] + 0.00138054 prot_P62109 [chloroplast] + 0.00172321 prot_P62113 [chloroplast] => O2, oxygen [chloroplast] + 4 H+, proton [thylakoidLumen] + 2 Plastoquinol-9 [chloroplast] | several | 1.10.3.9 | ATTanz_1_CG10430 and ATTanz_1_CG11030 and ATTanz_1_CG11360 and ATTanz_1_CG12230 and ATTanz_1_1G15490 and ATTanz_1_1G42390 and ATTanz_1_1G59910 and ATTanz_1_1G70640 and ATTanz_1_2G14190 and ATTanz_1_2G29960 and ATTanz_1_3G30260 and ATTanz_1_4G28350 and ATTanz_1_5G66040 and AtCg00070 and AtCg00080 and AtCg00220 and AtCg00270 and AtCg00300 and AtCg00550 and AtCg00560 and AtCg00570 and AtCg00580 and AtCg00690 and AtCg00700 | -
photosystem II | 2 H2O, water [chloroplast] + 4 H+, proton [chloroplast] + 4 Photon [chloroplast] + 2 Plastoquinone-9 [chloroplast] + 0.00847227 prot_G00024 [chloroplast] + 0.00585607 prot_G00137 [chloroplast] + 0.00852701 prot_G00232 [chloroplast] + 0.0043989 prot_G00284 [chloroplast] + 0.00411388 prot_G00503 [chloroplast] + 0.00354605 prot_G00579 [chloroplast] + 0.00334461 prot_G00816 [chloroplast] + 0.00721216 prot_G01079 [chloroplast] + 0.0106338 prot_G01365 [chloroplast] + 0.0033811 prot_G01568 [chloroplast] + 0.0118793 prot_G01575 [chloroplast] + 0.0162694 prot_G01576 [chloroplast] + 0.0266649 prot_G01619 [chloroplast] + 0.0144323 prot_P56761 [chloroplast] + 0.00342562 prot_P56779 [chloroplast] + 0.00150243 prot_P56781 [chloroplast] + 0.0025454 prot_P56782 [chloroplast] + 0.00239724 prot_P56790 [chloroplast] + 0.00163125 prot_P60129 [chloroplast] + 0.00139477 prot_P61839 [chloroplast] + 0.00161446 prot_P62095 [chloroplast] + 0.00152104 prot_P62100 [chloroplast] + 0.00138054 prot_P62109 [chloroplast] + 0.00172321 prot_P62113 [chloroplast] => O2, oxygen [chloroplast] + 4 H+, proton [thylakoidLumen] + 2 Plastoquinol-9 [chloroplast] | several | 1.10.3.9 | ATTanz_1_CG10110 and ATTanz_1_CG10500 and ATTanz_1_CG10730 and ATTanz_1_CG10940 and ATTanz_1_1G15490 and ATTanz_1_1G42390 and ATTanz_1_1G59910 and ATTanz_1_1G70640 and ATTanz_1_2G14190 and ATTanz_1_2G29960 and ATTanz_1_3G30260 and ATTanz_1_4G28350 and ATTanz_1_5G66040 and AtCg00070 and AtCg00080 and AtCg00220 and AtCg00270 and AtCg00300 and AtCg00550 and AtCg00560 and AtCg00570 and AtCg00580 and AtCg00690 and AtCg00700 | -
photosystem II | 2 H2O, water [chloroplast] + 4 H+, proton [chloroplast] + 4 Photon [chloroplast] + 2 Plastoquinone-9 [chloroplast] + 0.00847227 prot_G00024 [chloroplast] + 0.00585607 prot_G00137 [chloroplast] + 0.00852701 prot_G00232 [chloroplast] + 0.0043989 prot_G00284 [chloroplast] + 0.00411388 prot_G00503 [chloroplast] + 0.00354605 prot_G00579 [chloroplast] + 0.00334461 prot_G00816 [chloroplast] + 0.00721216 prot_G01079 [chloroplast] + 0.0106338 prot_G01365 [chloroplast] + 0.0033811 prot_G01568 [chloroplast] + 0.0162694 prot_G01576 [chloroplast] + 0.0266649 prot_G01698 [chloroplast] + 0.0118793 prot_G01726 [chloroplast] + 0.0144323 prot_P56761 [chloroplast] + 0.00342562 prot_P56779 [chloroplast] + 0.00150243 prot_P56781 [chloroplast] + 0.0025454 prot_P56782 [chloroplast] + 0.00239724 prot_P56790 [chloroplast] + 0.00163125 prot_P60129 [chloroplast] + 0.00139477 prot_P61839 [chloroplast] + 0.00161446 prot_P62095 [chloroplast] + 0.00152104 prot_P62100 [chloroplast] + 0.00138054 prot_P62109 [chloroplast] + 0.00172321 prot_P62113 [chloroplast] => O2, oxygen [chloroplast] + 4 H+, proton [thylakoidLumen] + 2 Plastoquinol-9 [chloroplast] | several | 1.10.3.9 | ATTanz_1_CG10040 and ATTanz_1_CG10540 and ATTanz_1_CG10730 and ATTanz_1_CG10940 and ATTanz_1_1G15490 and ATTanz_1_1G42390 and ATTanz_1_1G59910 and ATTanz_1_1G70640 and ATTanz_1_2G14190 and ATTanz_1_2G29960 and ATTanz_1_3G30260 and ATTanz_1_4G28350 and ATTanz_1_5G66040 and AtCg00070 and AtCg00080 and AtCg00220 and AtCg00270 and AtCg00300 and AtCg00550 and AtCg00560 and AtCg00570 and AtCg00580 and AtCg00690 and AtCg00700 | -
photosystem II | 2 H2O, water [chloroplast] + 4 H+, proton [chloroplast] + 4 Photon [chloroplast] + 2 Plastoquinone-9 [chloroplast] + 0.00847227 prot_G00024 [chloroplast] + 0.00585607 prot_G00137 [chloroplast] + 0.00852701 prot_G00232 [chloroplast] + 0.0043989 prot_G00284 [chloroplast] + 0.00411388 prot_G00503 [chloroplast] + 0.00354605 prot_G00579 [chloroplast] + 0.00334461 prot_G00816 [chloroplast] + 0.00721216 prot_G01079 [chloroplast] + 0.0106338 prot_G01365 [chloroplast] + 0.0162694 prot_G01576 [chloroplast] + 0.0033811 prot_G01636 [chloroplast] + 0.0118793 prot_G01726 [chloroplast] + 0.014829 prot_G01779 [chloroplast] + 0.0144323 prot_P56761 [chloroplast] + 0.00342562 prot_P56779 [chloroplast] + 0.00150243 prot_P56781 [chloroplast] + 0.0025454 prot_P56782 [chloroplast] + 0.00239724 prot_P56790 [chloroplast] + 0.00163125 prot_P60129 [chloroplast] + 0.00139477 prot_P61839 [chloroplast] + 0.00161446 prot_P62095 [chloroplast] + 0.00152104 prot_P62100 [chloroplast] + 0.00138054 prot_P62109 [chloroplast] + 0.00172321 prot_P62113 [chloroplast] => O2, oxygen [chloroplast] + 4 H+, proton [thylakoidLumen] + 2 Plastoquinol-9 [chloroplast] | several | 1.10.3.9 | ATTanz_1_CG10040 and ATTanz_1_CG10430 and ATTanz_1_CG10730 and ATTanz_1_CG11040 and ATTanz_1_1G15490 and ATTanz_1_1G42390 and ATTanz_1_1G59910 and ATTanz_1_1G70640 and ATTanz_1_2G14190 and ATTanz_1_2G29960 and ATTanz_1_3G30260 and ATTanz_1_4G28350 and ATTanz_1_5G66040 and AtCg00070 and AtCg00080 and AtCg00220 and AtCg00270 and AtCg00300 and AtCg00550 and AtCg00560 and AtCg00570 and AtCg00580 and AtCg00690 and AtCg00700 | -
photosystem II | 2 H2O, water [chloroplast] + 4 H+, proton [chloroplast] + 4 Photon [chloroplast] + 2 Plastoquinone-9 [chloroplast] + 0.00847227 prot_G00024 [chloroplast] + 0.00585607 prot_G00137 [chloroplast] + 0.00852701 prot_G00232 [chloroplast] + 0.0043989 prot_G00284 [chloroplast] + 0.00411388 prot_G00503 [chloroplast] + 0.00354605 prot_G00579 [chloroplast] + 0.00334461 prot_G00816 [chloroplast] + 0.00721216 prot_G01079 [chloroplast] + 0.0106338 prot_G01365 [chloroplast] + 0.0033811 prot_G01568 [chloroplast] + 0.0118793 prot_G01575 [chloroplast] + 0.0162694 prot_G01576 [chloroplast] + 0.014829 prot_G01779 [chloroplast] + 0.0144323 prot_P56761 [chloroplast] + 0.00342562 prot_P56779 [chloroplast] + 0.00150243 prot_P56781 [chloroplast] + 0.0025454 prot_P56782 [chloroplast] + 0.00239724 prot_P56790 [chloroplast] + 0.00163125 prot_P60129 [chloroplast] + 0.00139477 prot_P61839 [chloroplast] + 0.00161446 prot_P62095 [chloroplast] + 0.00152104 prot_P62100 [chloroplast] + 0.00138054 prot_P62109 [chloroplast] + 0.00172321 prot_P62113 [chloroplast] => O2, oxygen [chloroplast] + 4 H+, proton [thylakoidLumen] + 2 Plastoquinol-9 [chloroplast] | several | 1.10.3.9 | ATTanz_1_CG10110 and ATTanz_1_CG10430 and ATTanz_1_CG10730 and ATTanz_1_CG10940 and ATTanz_1_1G15490 and ATTanz_1_1G42390 and ATTanz_1_1G59910 and ATTanz_1_1G70640 and ATTanz_1_2G14190 and ATTanz_1_2G29960 and ATTanz_1_3G30260 and ATTanz_1_4G28350 and ATTanz_1_5G66040 and AtCg00070 and AtCg00080 and AtCg00220 and AtCg00270 and AtCg00300 and AtCg00550 and AtCg00560 and AtCg00570 and AtCg00580 and AtCg00690 and AtCg00700 | -
photosystem II | 2 H2O, water [chloroplast] + 4 H+, proton [chloroplast] + 4 Photon [chloroplast] + 2 Plastoquinone-9 [chloroplast] + 0.00847227 prot_G00024 [chloroplast] + 0.00585607 prot_G00137 [chloroplast] + 0.00852701 prot_G00232 [chloroplast] + 0.0043989 prot_G00284 [chloroplast] + 0.00411388 prot_G00503 [chloroplast] + 0.00354605 prot_G00579 [chloroplast] + 0.00334461 prot_G00816 [chloroplast] + 0.00721216 prot_G01079 [chloroplast] + 0.0106338 prot_G01365 [chloroplast] + 0.0033811 prot_G01568 [chloroplast] + 0.0162694 prot_G01576 [chloroplast] + 0.0266649 prot_G01619 [chloroplast] + 0.0118793 prot_G01726 [chloroplast] + 0.0144323 prot_P56761 [chloroplast] + 0.00342562 prot_P56779 [chloroplast] + 0.00150243 prot_P56781 [chloroplast] + 0.0025454 prot_P56782 [chloroplast] + 0.00239724 prot_P56790 [chloroplast] + 0.00163125 prot_P60129 [chloroplast] + 0.00139477 prot_P61839 [chloroplast] + 0.00161446 prot_P62095 [chloroplast] + 0.00152104 prot_P62100 [chloroplast] + 0.00138054 prot_P62109 [chloroplast] + 0.00172321 prot_P62113 [chloroplast] => O2, oxygen [chloroplast] + 4 H+, proton [thylakoidLumen] + 2 Plastoquinol-9 [chloroplast] | several | 1.10.3.9 | ATTanz_1_CG10040 and ATTanz_1_CG10500 and ATTanz_1_CG10730 and ATTanz_1_CG10940 and ATTanz_1_1G15490 and ATTanz_1_1G42390 and ATTanz_1_1G59910 and ATTanz_1_1G70640 and ATTanz_1_2G14190 and ATTanz_1_2G29960 and ATTanz_1_3G30260 and ATTanz_1_4G28350 and ATTanz_1_5G66040 and AtCg00070 and AtCg00080 and AtCg00220 and AtCg00270 and AtCg00300 and AtCg00550 and AtCg00560 and AtCg00570 and AtCg00580 and AtCg00690 and AtCg00700 | -

Subsystem: Lightreactions